Cardiolipin Biosynthesis CL(18:0/18:1(9Z)/18:1(11Z)/18:1(9Z)) (SMP0078364, PW079380)

Organism: Bos taurus
Category: Metabolite Pathway / Metabolic
Propagated by homology from SMP0028166

Description:
Cardiolipin (CL) is an important component of the inner mitochondrial membrane where it constitutes about 20% of the total lipid composition. It is essential for the optimal function of numerous enzymes that are involved in mitochondrial energy metabolism. (Wikipedia) Cardiolipin biosynthesis occurs mainly in the mitochondria, but there also exists an alternative synthesis route for CDP-diacylglycerol that takes place in the endoplasmic reticulum. This second route may supplement this pathway. All membrane-localized enzymes are coloured dark green in the image. First, dihydroxyacetone phosphate (or glycerone phosphate) from glycolysis is used by the cytosolic enzyme glycerol-3-phosphate dehydrogenase [NAD(+)] to synthesize sn-glycerol 3-phosphate. Second, the mitochondrial outer membrane enzyme glycerol-3-phosphate acyltransferase esterifies an acyl-group to the sn-1 position of sn-glycerol 3-phosphate to form 1-acyl-sn-glycerol 3-phosphate (lysophosphatidic acid or LPA). Third, the enzyme 1-acyl-sn-glycerol-3-phosphate acyltransferase converts LPA into phosphatidic acid (PA or 1,2-diacyl-sn-glycerol 3-phosphate) by esterifying an acyl-group to the sn-2 position of the glycerol backbone. PA is then transferred to the inner mitochondrial membrane to continue cardiolipin synthesis. Fourth, magnesium-dependent phosphatidate cytidylyltransferase catalyzes the conversion of PA into CDP-diacylglycerol. Fifth, CDP-diacylglycerol--glycerol-3-phosphate 3-phosphatidyltransferase synthesizes phosphatidylglycerophosphate (PGP). Sixth, phosphatidylglycerophosphatase and protein-tyrosine phosphatase dephosphorylates PGP to form phosphatidylglycerol (PG). Last, cardiolipin synthase catalyzes the synthesis of cardiolipin by transferring a phosphatidyl group from a second CDP-diacylglycerol to PG. It requires a divalent metal cation cofactor.

Steps:
1. NADH + Dihydroxyacetone phosphate + Hydrogen Ion => NAD + Glycerol 3-phosphate; catalyst: Glycerol-3-phosphate dehydrogenase [NAD(+)], cytoplasmic (GPD1)
2. Stearoyl-CoA + Glycerol 3-phosphate => Coenzyme A + LPA(18:0/0:0); catalyst: Dihydroxyacetone phosphate acyltransferase (GNPAT)
3. LPA(18:0/0:0) + Oleoyl-CoA => Coenzyme A + PA(18:0/18:1(9Z)); catalyst: 1-acyl-sn-glycerol-3-phosphate acyltransferase delta (AGPAT4)
4. Transport: PA(18:0/18:1(9Z)) [Mitochondrial Outer Membrane] => PA(18:0/18:1(9Z)) [Mitochondrial Inner Membrane]
5. Cytidine triphosphate + PA(18:0/18:1(9Z)) => CDP-DG(18:0/18:1(9Z)) + Pyrophosphate; catalyst: Phosphatidate cytidylyltransferase 2 (CDS2); EC 2.7.7.41
6. CDP-DG(18:0/18:1(9Z)) + Glycerol 3-phosphate => Cytidine monophosphate + PGP(18:0/18:1(9Z)); catalyst: CDP-diacylglycerol--glycerol-3-phosphate 3-phosphatidyltransferase, mitochondrial (PGS1); EC 2.7.8.5
7. Water + PGP(18:0/18:1(9Z)) => PG(18:0/18:1(9Z)) + Phosphate; catalyst: Protein tyrosine phosphatase, mitochondrial 1 (PTPMT1)
8. PG(18:0/18:1(9Z)) + CDP-DG(18:1(11Z)/18:1(9Z)) => Cytidine monophosphate + CL(18:0/18:1(9Z)/18:1(11Z)/18:1(9Z)); catalyst: CRLS1 protein (CRLS1)

Linked pathways:
Glycolysis via Dihydroxyacetone phosphate

Proteins:
Glycerol-3-phosphate dehydrogenase [NAD(+)], cytoplasmic (GPD1, Q5EA88); Phosphatidate cytidylyltransferase 2 (CDS2, A0JNC1); Dihydroxyacetone phosphate acyltransferase (GNPAT, A4IF87); CDP-diacylglycerol--glycerol-3-phosphate 3-phosphatidyltransferase, mitochondrial (PGS1, Q2KJ28); CRLS1 protein (CRLS1, A5PJS7); Protein tyrosine phosphatase, mitochondrial 1 (PTPMT1, Q2NKZ7); 1-acyl-sn-glycerol-3-phosphate acyltransferase delta (AGPAT4, Q5E9R2)

Metabolites:
CDP-DG(18:0/18:1(9Z)); CDP-DG(18:1(11Z)/18:1(9Z)); CL(18:0/18:1(9Z)/18:1(11Z)/18:1(9Z)); Coenzyme A; Cytidine monophosphate; Cytidine triphosphate; Dihydroxyacetone phosphate; Glycerol 3-phosphate; Hydrogen Ion; LPA(18:0/0:0); NAD; NADH; Oleoyl-CoA; PA(18:0/18:1(9Z)); PG(18:0/18:1(9Z)); PGP(18:0/18:1(9Z)); Phosphate; Pyrophosphate; Stearoyl-CoA; Water

References:
PMID 22409430, PMID 16305752, PMID 19393038